One subsystem of miCZ_H (jdtibochab/sensitivityAnalysis), a genome-scale metabolic model of an organism or community that the file does not name: 16 reactions and 9 genes.

- Folate + H+ + Nicotinamide adenine dinucleotide phosphate - reduced → 7,8-Dihydrofolate + Nicotinamide adenine dinucleotide phosphate in the cytoplasm. Folate reductase (EC 1.5.1.3), encoded by maker_Scaffold_2594-augustus-gene-0.16. No references. Predicted to be in the cytoplasm based on homology model. Gene match with C. variabilis. Reaction from C. reinhardtii.
- 7,8-Dihydrofolate + H+ + Nicotinamide adenine dinucleotide - reduced → Nicotinamide adenine dinucleotide + 5,6,7,8-Tetrahydrofolate in the cytoplasm. Dihydrofolate reductase (NAD+) (EC 1.5.1.3), encoded by maker_Scaffold_2594-augustus-gene-0.16. No references. Predicted to be in the cytoplasm based on homology model. Gene match with C. variabilis. Reaction from C. reinhardtii.
- 7,8-Dihydrofolate + H+ + Nicotinamide adenine dinucleotide phosphate - reduced → Nicotinamide adenine dinucleotide phosphate + 5,6,7,8-Tetrahydrofolate in the cytoplasm. Dihydrofolate reductase (NADP+) (EC 1.5.1.3), encoded by maker_Scaffold_2594-augustus-gene-0.16. No references. Predicted to be in the cytoplasm based on homology model. Gene match with C. variabilis. Reaction from C. reinhardtii.
- dUMP + 5,10-Methylenetetrahydrofolate ⇌ 7,8-Dihydrofolate + dTMP in the cytoplasm. 5,10-Methylenetetrahydrofolate:dUMP C-methyltransferase (EC 2.1.1.45), encoded by maker_Scaffold_2594-augustus-gene-0.16. No references. Predicted to be in the cytoplasm based on homology model. Gene match with C. variabilis. Reaction from C. reinhardtii.
- 5,10-Methenyltetrahydrofolate + Ammonium → 5-Formiminotetrahydrofolate + 3 H+ in the cytoplasm. 5-Formiminotetrahydrofolate ammonia-lyase (cyclizing) (EC 4.3.1.4), encoded by snap_masked_Scaffold_352-abinit-gene-0.78. No references. Predicted to be in the cytoplasm based on homology model. Gene match with C. variabilis. Reaction from C. reinhardtii.
- 5-Formyltetrahydrofolate + ATP + H+ → ADP + 5,10-Methenyltetrahydrofolate + Phosphate in the mitochondria. 5-Formyltetrahydrofolate cyclo-ligase (ADP-forming) (EC 6.3.3.2), encoded by maker_Scaffold_1512-augustus-gene-0.95. No references. Predicted to be in the mitochondria based on homology model and subcellular prediction methods. Gene match with C. variabilis.
- 10-Formyltetrahydrofolate + H2O + Nicotinamide adenine dinucleotide phosphate → CO2 + H+ + Nicotinamide adenine dinucleotide phosphate - reduced + 5,6,7,8-Tetrahydrofolate in the cytoplasm. 10-formyltetrahydrofolate:NADP+ oxidoreductase (EC 1.5.1.6), encoded by (genemark_Scaffold_1312-abinit-gene-0.9) or (maker_Scaffold_609-augustus-gene-0.65). No references. Predicted to be in the cytoplasm based on homology model and subcellular prediction methods. Gene match with C. variabilis. Reaction from C. reinhardtii.
- 5-Formyltetrahydrofolate + 2 H+ → H2O + 5,10-Methenyltetrahydrofolate in the mitochondria. 5,10-Methenyltetrahydrofolate aminomethyltransferase (EC 2.1.2.10), encoded by maker_Scaffold_801-augustus-gene-0.50. No references. May be missing second gene. Predicted to be in the mitochondria based on homology model and subcellular prediction methods. Gene match with C. variabilis. Reaction from C. reinhardtii.
- N2-Formyl-N1-(5-phospho-D-ribosyl)glycinamide + 3 H+ + 5,6,7,8-Tetrahydrofolate → N1-(5-Phospho-D-ribosyl)glycinamide + H2O + 5,10-Methenyltetrahydrofolate in the chloroplast. N2-Formyl-N1-(5-phospho-D-ribosyl)glycinamide formyltransferase, chloroplast (EC 2.1.2.2, 6.3.3.1, 6.3.4.13), encoded by maker_Scaffold_266-augustus-gene-0.188. No references. Predicted to be in the chloroplast based on homology model and subcellular prediction methods. Also predicted to be in the mitochondria based on homology. Gene match with C. variabilis. Reaction from C. reinhardtii.
- 10-Formyltetrahydrofolate + N1-(5-Phospho-D-ribosyl)glycinamide ⇌ N2-Formyl-N1-(5-phospho-D-ribosyl)glycinamide + H+ + 5,6,7,8-Tetrahydrofolate in the chloroplast. 10-Formyltetrahydrofolate:5'-phosphoribosylglycinamide formyltransferase, chloroplast (EC 2.1.2.2, 6.3.3.1, 6.3.4.13), encoded by maker_Scaffold_266-augustus-gene-0.188. No references. Predicted to be in the chloroplast based on homology model and subcellular prediction methods. Also predicted to be in the mitochondria based on homology. Gene match with C. variabilis. Reaction from C. reinhardtii.
- N2-Formyl-N1-(5-phospho-D-ribosyl)glycinamide + 3 H+ + 5,6,7,8-Tetrahydrofolate → N1-(5-Phospho-D-ribosyl)glycinamide + H2O + 5,10-Methenyltetrahydrofolate in the mitochondria. N2-Formyl-N1-(5-phospho-D-ribosyl)glycinamide formyltransferase, mitochondria (EC 2.1.2.2, 6.3.3.1, 6.3.4.13), encoded by maker_Scaffold_266-augustus-gene-0.188. No references. Predicted to be in the chloroplast based on homology model and subcellular prediction methods. Also predicted to be in the mitochondria based on homology. Gene match with C. variabilis. Reaction from C. reinhardtii.
- 10-Formyltetrahydrofolate + N1-(5-Phospho-D-ribosyl)glycinamide ⇌ N2-Formyl-N1-(5-phospho-D-ribosyl)glycinamide + H+ + 5,6,7,8-Tetrahydrofolate in the mitochondria. 10-Formyltetrahydrofolate:5'-phosphoribosylglycinamide formyltransferase, mitochondria (EC 2.1.2.2, 6.3.3.1, 6.3.4.13), encoded by maker_Scaffold_266-augustus-gene-0.188. No references. Predicted to be in the chloroplast based on homology model and subcellular prediction methods. Also predicted to be in the mitochondria based on homology. Gene match with C. variabilis. Reaction from C. reinhardtii.
- 5-Methyltetrahydrofolate + L-Homocysteine ⇌ L-Methionine + 5,6,7,8-Tetrahydrofolate in the mitochondria. 5-Methyltetrahydrofolate:L-homocysteine S-methyltransferase (EC 2.1.1.13), encoded by maker_Scaffold_1215-snap-gene-0.6.
- S-Aminomethyldihydrolipoylprotein + H+ + 5,6,7,8-Tetrahydrofolate ⇌ Dihydrolipolprotein + 5,10-Methylenetetrahydrofolate + Ammonium in the mitochondria. 5,10-Methenyltetrahydrofolate aminomethyltransferase (ammonia-forming) (EC 2.1.2.10), encoded by maker_Scaffold_801-augustus-gene-0.50. No references. May be missing second gene. Predicted to be in the mitochondria based on homology model and subcellular prediction methods. Gene match with C. variabilis. Reaction from C. reinhardtii.
- H+ + 5,10-Methylenetetrahydrofolate + Nicotinamide adenine dinucleotide - reduced → 5-Methyltetrahydrofolate + Nicotinamide adenine dinucleotide in the mitochondria. 5-methyltetrahydrofolate:NAD+ oxidoreductase (EC 1.5.1.20), encoded by maker_Scaffold_127-snap-gene-0.88. No references. Subcellular localization prediction methods determined that the reaction most likely takes place in the Mitochondria. High gene homology with C. variabilis was determined. Reaction from C. reinhardtii.
- H+ + 5,10-Methylenetetrahydrofolate + Nicotinamide adenine dinucleotide phosphate - reduced → 5-Methyltetrahydrofolate + Nicotinamide adenine dinucleotide phosphate in the mitochondria. 5-methyltetrahydrofolate:NADP+ oxidoreductase (EC 1.5.1.20), encoded by maker_Scaffold_127-snap-gene-0.88. No references. Subcellular localization prediction methods determined that the reaction most likely takes place in the Mitochondria. High gene homology with C. variabilis was determined. Reaction from C. reinhardtii.

Subsystem: One carbon pool by folate